One subsystem of AGORA2 Staphylococcus aureus M0663, a genome-scale metabolic model of Staphylococcus aureus M0663, version 2.01: 6 reactions and 5 genes.

- D-Fructose 1-phosphate <=> Dihydroxyacetone phosphate + D-Glyceraldehyde in the cytosol. D-Fructose 1-Phosphate D-Glyceraldehyde-3-Phosphate-Lyase (EC 4.1.2.13), no gene assigned.
- ATP + D-Mannose => ADP + H+ + D-Mannose 6-phosphate in the cytosol. Hexokinase (D-Mannose:ATP) (EC 2.7.1.1, 2.7.1.7), no gene assigned.
- D-Mannose 6-phosphate <=> D-Fructose 6-phosphate in the cytosol. Mannose-6-Phosphate Isomerase (EC 5.3.1.8), encoded by B459_RS08995 or B459_RS06560.
- D-Mannitol 1-phosphate + NAD+ <=> D-Fructose 6-phosphate + H+ + NADH in the cytosol. mannitol-1-phosphate 5-dehydrogenase (EC 1.1.1.17), encoded by B459_RS06615.
- D-Mannose 1-phosphate <=> D-Mannose 6-phosphate in the cytosol. Phosphomannomutase (EC 5.4.2.8), encoded by B459_RS08250.
- ATP + D-Fructose => ADP + D-Fructose 6-phosphate + H+ in the cytosol. Hexokinase (D-Fructose:ATP) (EC 2.7.1.1, 2.7.1.4), encoded by B459_RS06260.

Subsystem: Fructose and mannose metabolism